Sulfur relay system - Vibrio cholerae O1 2012EL-2176
KEGG pathway vcq04122
Organism: Vibrio cholerae O1 2012EL-2176 (Prokaryotes > Bacteria > other Gammaproteobacteria > Vibrio)
The steps and any description are KEGG's general ones. This genome's genes are matched to them by orthology.
Class: Genetic Information Processing > Folding, sorting and degradation

Interactions and regulation (reference wiring, genes placed by orthology):
  Key: -> activation, -| inhibition, => induced expression, =| repressed expression, --- binding, -+- dissociation, ..> indirect effect, -/- lost interaction, ... state change.
  EN18_07125 [iscS] -> EN18_01495 [TST]
  EN18_07125 [iscS] -> EN18_13870 [tusA]/EN18_17435 [tusA]
  EN18_13870 [tusA]/EN18_17435 [tusA] -> EN18_18715 [tusD]
  EN18_18715 [tusD] -> EN18_18720 [tusC]; EN18_10045 [tusE]
  EN18_10045 [tusE] -> mnmA (binding/association)
  EN18_08465 [moaD] --- EN18_01485 [moeB]
  EN18_08465 [moaD] -> EN18_08470 [MOCS2B]
  EN18_07125 [iscS] -> EN18_01485 [moeB]
  EN18_18725 [tusB] -> EN18_18720 [tusC]
  EN18_07125 [iscS] -> EN18_07815 [thiI]
  EN18_07815 [thiI] --- EN18_17215 [thiF]
  EN18_17210 [thiS] -> EN18_17215 [thiF]

Genes:
  EN18_07125: cysteine desulfurase [K04487; EC 2.8.1.7]
  EN18_01495: thiosulfate sulfurtransferase [K01011; EC 2.8.1.1, 2.8.1.2]
  EN18_13870: hypothetical protein [K04085; EC 2.8.1.-]
  EN18_17435: sulfurtransferase [K04085; EC 2.8.1.-]
  EN18_18725: sulfur relay protein TusB [K07237]
  EN18_18720: sulfur relay protein TusC [K07236]
  EN18_18715: sulfur transfer complex subunit TusD [K07235; EC 2.8.1.-]
  EN18_10045: sulfur transfer protein TusE [K11179; EC 2.8.1.-]
  mnmA (EN18_08960): tRNA 2-thiouridylase [K00566; EC 2.8.1.13]
  EN18_08470: molybdopterin synthase catalytic subunit [K03635; EC 2.8.1.12]
  moaA (EN18_08450): molybdenum cofactor biosynthesis protein A [K03639; EC 4.1.99.22]
  EN18_08465: molybdopterin synthase [K03636]
  EN18_01485: molybdopterin-synthase adenylyltransferase [K21029; EC 2.7.7.80]
  moaC (EN18_08460): molybdenum cofactor biosynthesis protein MoaC [K03637; EC 4.6.1.17]
  EN18_08455: molybdopterin biosynthesis protein B [K03638; EC 2.7.7.75]
  EN18_07815: tRNA s(4)U8 sulfurtransferase [K03151; EC 2.8.1.4]
  EN18_17210: thiamine biosynthesis protein ThiS [K03154]
  EN18_17215: molybdopterin-synthase adenylyltransferase [K03148; EC 2.7.7.73]
